# Riboflavin metabolism - Candidatus Hodgkinia cicadicola Dsem
KEGG pathway hci00740
Organism: Candidatus Hodgkinia cicadicola Dsem (Prokaryotes > Bacteria > Alphaproteobacteria > Hodgkinia)
The steps and any description are KEGG's general ones. This genome's genes are matched to them by orthology.
Only part of this genome's gene assignments is listed here.
Class: Metabolism > Metabolism of cofactors and vitamins

Reactions:
2,5-Diamino-6-(5-phospho-D-ribosylamino)pyrimidin-4(3H)-one => 5-Amino-6-(5'-phosphoribosylamino)uracil. 2,5-Diamino-6-(5-phospho-D-ribosylamino)pyrimidin-4(3H)-one + H2O <=> 5-Amino-6-(5'-phosphoribosylamino)uracil + Ammonia (R03459, EC 3.5.4.26). Catalysed by diaminohydroxyphosphoribosylaminopyrimidine deaminase / 5-amino-6-(5-phosphoribosylamino)uracil reductase: ribD (HCDSEM_136).
5-Amino-6-(5'-phosphoribosylamino)uracil => 5-Amino-6-(5'-phospho-D-ribitylamino)uracil. 5-Amino-6-(5'-phospho-D-ribitylamino)uracil + NADP+ <=> 5-Amino-6-(5'-phosphoribosylamino)uracil + NADPH + H+ (R03458, EC 1.1.1.193). Catalysed by diaminohydroxyphosphoribosylaminopyrimidine deaminase / 5-amino-6-(5-phosphoribosylamino)uracil reductase: ribD.
5-Amino-6-(1-D-ribitylamino)uracil + L-3,4-Dihydroxybutan-2-one 4-phosphate => 6,7-Dimethyl-8-(D-ribityl)lumazine. 5-Amino-6-(1-D-ribitylamino)uracil + L-3,4-Dihydroxybutan-2-one 4-phosphate <=> 6,7-Dimethyl-8-(D-ribityl)lumazine + 2 H2O + Orthophosphate (R04457, EC 2.5.1.78). Catalysed by 6,7-dimethyl-8-ribityllumazine synthase: ribE (HCDSEM_141).
6,7-Dimethyl-8-(D-ribityl)lumazine => Riboflavin. 2 6,7-Dimethyl-8-(D-ribityl)lumazine <=> Riboflavin + 5-Amino-6-(1-D-ribitylamino)uracil (R00066, EC 2.5.1.9). Catalysed by riboflavin synthase: ribC (HCDSEM_137).
